A KEGG organism pathway
Organism: Methanosarcina barkeri Wiesmoor (Prokaryotes > Archaea > Methanobacteriota > Methanosarcina)
The steps and any description are KEGG's general ones. This genome's genes are matched to them by orthology.

Reactions:
3'-Phosphoadenylyl sulfate => Sulfite. Thioredoxin + 3'-Phosphoadenylyl sulfate <=> Thioredoxin disulfide + Sulfite + Adenosine 3',5'-bisphosphate (R02021, EC 1.8.4.8). Catalysed by phosphoadenosine phosphosulfate reductase: MSBRW_0445, MSBRW_1793.
Hydrogen sulfide => L-Cysteine. O-Acetyl-L-serine + Hydrogen sulfide <=> L-Cysteine + Acetate (R00897, EC 2.5.1.47). Catalysed by cysteine synthase: MSBRW_2326.

Name of this pathway: Sulfur cycle - Methanosarcina barkeri Wiesmoor
KEGG pathway mbw01320
Class: Pathway map

Modules complete in this genome:
Cysteine biosynthesis, serine => cysteine (M00021)
